Organism: Mus musculus
Category: Metabolic

Description
A triglyceride (TG, triacylglycerol, TAG, or triacylglyceride) is an ester derived from glycerol and three fatty acids. Triglycerides are the main constituents of body fat in humans and other animals, as well as vegetable fat. They are also present in the blood to enable the bidirectional transference of adipose fat and blood glucose from the liver, and are a major component of human skin oils (Wikipedia). De novo biosynthesis of triglycerides is also known as the phosphatidic acid pathway, and it is mainly associated with the liver and adipose tissue. All membrane-localized enzymes are coloured dark green in the image. First, dihydroxyacetone phosphate (or glycerone phosphate) from glycolysis is used by the cytosolic enzyme glycerol-3-phosphate dehydrogenase [NAD(+)] to synthesize sn-glycerol 3-phosphate. Second, the mitochondrial outer membrane enzyme glycerol-3-phosphate acyltransferase esterifies an acyl-group to the sn-1 position of sn-glycerol 3-phosphate to form 1-acyl-sn-glycerol 3-phosphate (lysophosphatidic acid or LPA). The next three steps are localized to the endoplasmic reticulum membrane. The enzyme 1-acyl-sn-glycerol-3-phosphate acyltransferase converts LPA into phosphatidic acid (1,2-diacyl-sn-glycerol 3-phosphate) by esterifying an acyl-group to the sn-2 position of the glycerol backbone. Next, magnesium-dependent phosphatidate phosphatase catalyzes the conversion of phosphatidic acid into diacylglycerol. Last, the enzyme diacylglycerol O-acyltransferase synthesizes triacylglycerol from diacylglycerol and a fatty acyl-CoA.

Steps
1. NADH + Dihydroxyacetone phosphate + Hydrogen Ion => NAD + Glycerol 3-phosphate; enzyme: Glycerol-3-phosphate dehydrogenase [NAD(+)], cytoplasmic (Gpd1)
2. Docosanoyl-CoA + Glycerol 3-phosphate => Coenzyme A + LPA(22:0/0:0); enzyme: Glycerol-3-phosphate acyltransferase 1, mitochondrial (Gpam)
3. Transport: LPA(22:0/0:0) [Mitochondrial Outer Membrane] => LPA(22:0/0:0) [Endoplasmic Reticulum Membrane]
4. Isononadecanoyl-CoA + LPA(22:0/0:0) => Coenzyme A + PA(22:0/i-19:0); enzyme: 1-acyl-sn-glycerol-3-phosphate acyltransferase beta (Agpat2)
5. Water + PA(22:0/i-19:0) => DG(22:0/i-19:0/0:0) + Phosphate; enzyme: Phosphatidate phosphatase LPIN1 (Lpin1)
6. Isoheneicosanoyl-CoA + DG(22:0/i-19:0/0:0) => Coenzyme A + TG(22:0/i-19:0/i-21:0); enzyme: Diacylglycerol O-acyltransferase 1 (Dgat1)

Linked pathways
Glycolysis via Dihydroxyacetone phosphate

Proteins
Diacylglycerol O-acyltransferase 1 (Dgat1, Q9Z2A7); Glycerol-3-phosphate acyltransferase 1, mitochondrial (Gpam, Q61586); Phosphatidate phosphatase LPIN1 (Lpin1, Q91ZP3); 1-acyl-sn-glycerol-3-phosphate acyltransferase beta (Agpat2, Q8K3K7); Glycerol-3-phosphate dehydrogenase [NAD(+)], cytoplasmic (Gpd1, P13707)

Metabolites
Coenzyme A; DG(22:0/i-19:0/0:0); Dihydroxyacetone phosphate; Docosanoyl-CoA; Glycerol 3-phosphate; Hydrogen Ion; Isoheneicosanoyl-CoA; Isononadecanoyl-CoA; LPA(22:0/0:0); NAD; NADH; PA(22:0/i-19:0); Phosphate; TG(22:0/i-19:0/i-21:0); Water

Pathway: De Novo Triacylglycerol Biosynthesis TG(22:0/i-19:0/i-21:0) (SMP0102741, PW103781)